Pseudomonas_stutzeri_A1501__SEED_model (zhaoxin1010/zhaoxin): Folate biosynthesis
Organism: Stutzerimonas stutzeri A1501
14 reactions and 11 genes.
The model file names no subsystems; reactions are grouped by the subsystem or pathway that their identifiers have in BiGG, VMH, KEGG or MetaCyc, so a group may be only a fragment of its pathway.

1. GTP 7,8-8,9-dihydrolase (rxn00302_c0), EC 3.5.4.16
   H2O + GTP -> Formamidopyrimidine nucleoside triphosphate  (cytosol_0)
   Genes: fig|1111.5.peg.2534 or fig|1111.5.peg.849

2. Formamidopyrimidine nucleoside triphosphate 7,8-8,9-dihydrolase (rxn03419_c0), EC 3.5.4.16
   H2O + Formamidopyrimidine nucleoside triphosphate <-> H+ + 2,5-Diaminopyrimidine nucleoside triphosphate + Formate  (cytosol_0)
   Genes: fig|1111.5.peg.2534 or fig|1111.5.peg.849

3. GTP 7,8-8,9-dihydrolase (rxn03421_c0), EC 6.-.-.-
   2,5-Diaminopyrimidine nucleoside triphosphate <-> 2,5-Diamino-6-(5'-triphosphoryl-3',4'-trihydroxy-2'-oxopentyl)- amino-4-oxopyrimidine  (cytosol_0)
   Genes: fig|1111.5.peg.2534 or fig|1111.5.peg.849

4. 2-Amino-4-hydroxy-6-(erythro-1,2,3-trihydroxypropyl) (rxn03174_c0), EC 3.5.4.16
   2,5-Diamino-6-(5'-triphosphoryl-3',4'-trihydroxy-2'-oxopentyl)- amino-4-oxopyrimidine -> H2O + 7,8-Dihydroneopterin 3'-triphosphate  (cytosol_0)
   Genes: fig|1111.5.peg.2534 or fig|1111.5.peg.849

5. NADH:6,7-dihydropteridine oxidoreductase (rxn01313_c0), EC 1.5.1.34
   H+ + Dihydrobiopterin + NADH <-> Tetrahydrobiopterin + NAD  (cytosol_0)
   Genes: fig|1111.5.peg.1260

6. NADPH:6,7-dihydropteridine oxidoreductase (rxn01314_c0), EC 1.5.1.34
   H+ + Dihydrobiopterin + NADPH <-> NADP + Tetrahydrobiopterin  (cytosol_0)
   Genes: fig|1111.5.peg.1260

7. 2-Amino-4-hydroxy-6-(D-erythro-1,2,3-trihydroxypropyl)-7,8- (rxn02504_c0), EC 4.1.2.25
   Dihydroneopterin <-> 6-hydroxymethyl dihydropterin + Glycolaldehyde  (cytosol_0)
   Genes: fig|1111.5.peg.1917

8. 2-Amino-4-hydroxy-6-hydroxymethyl-7,8-dihydropteridine:4- (rxn02200_c0), EC 2.5.1.15
   6-hydroxymethyl dihydropterin + ABEE <-> Dihydropteroate + H2O  (cytosol_0)
   Genes: fig|1111.5.peg.3258

9. 7,8-dihydropteroate:L-glutamate ligase (ADP-forming) (rxn01603_c0), EC 6.3.2.17
   Dihydropteroate + ATP + L-Glutamate -> H+ + Dihydrofolate + Phosphate + ADP  (cytosol_0)
   Genes: fig|1111.5.peg.541 and fig|1111.5.peg.541

10. ATP:2-amino-4-hydroxy-6-hydroxymethyl-7,8-dihydropteridine (rxn02503_c0), EC 2.7.6.3
   6-hydroxymethyl dihydropterin + ATP <-> AMP + 2-Amino-4-hydroxy-6-hydroxymethyl-7-8-dihydropteridinediphosphate  (cytosol_0)
   Genes: fig|1111.5.peg.1318 or fig|1111.5.peg.1918

11. 2-Amino-4-hydroxy-6-hydroxymethyl-7,8-dihydropteridine- (rxn02201_c0), EC 2.5.1.15
   2-Amino-4-hydroxy-6-hydroxymethyl-7-8-dihydropteridinediphosphate + ABEE -> Dihydropteroate + PPi  (cytosol_0)
   Genes: fig|1111.5.peg.3258

12. chorismate:L-glutamine aminotransferase (rxn01257_c0), EC 2.6.1.85
   L-Glutamine + Chorismate <-> ADC + L-Glutamate  (cytosol_0)
   Genes: fig|1111.5.peg.2572 or fig|1111.5.peg.1936 or fig|1111.5.peg.1936

13. Tetrahydrofolate:L-glutamate gamma-ligase (ADP-forming) (rxn00689_c0), EC 6.3.2.17
   ATP + Tetrahydrofolate + L-Glutamate -> H+ + Phosphate + THF-L-glutamate + ADP  (cytosol_0)
   Genes: fig|1111.5.peg.541 and fig|1111.5.peg.541

14. 4-amino-4-deoxychorismate pyruvate-lyase (rxn03841_c0), EC 4.1.3.38
   ADC -> H+ + Pyruvate + ABEE  (cytosol_0)
   Genes: fig|1111.5.peg.2884